One subsystem of AGORA2 Variovorax paradoxus 4MFCol3 1, a genome-scale metabolic model of Variovorax paradoxus 4MFCol3 1, version 2.01: 3 reactions and 1 gene.

reaction | equation | compartment | EC | gene rule | PMID
Myo-Inositol 1-Phosphatase | Water + 1D-myo-inositol 1-phosphate(2-) → myo-inositol + hydrogenphosphate | cytosol | 3.1.3.25 | D461_RS0124695 | -
Myo-Inositol 3-Phosphatase | Water + 1D-myo-inositol 3-phosphate(2-) → myo-inositol + hydrogenphosphate | cytosol | 3.1.3.25 | D461_RS0124695 | -
Myo-Inositol 4-Phosphatase | Water + 1D-myo-inositol 4-phosphate(2-) → myo-inositol + hydrogenphosphate | cytosol | 3.1.3.25 | D461_RS0124695 | -

Subsystem: Inositol phosphate metabolism